Cardiolipin Biosynthesis CL(15:0/20:0/24:0/24:0) (SMP0662679)

Organism: Rattus norvegicus
Category: Metabolite Pathway / Metabolic
Propagated by homology from SMP0222165

Description:
Cardiolipin (CL) is an important component of the inner mitochondrial membrane where it constitutes about 20% of the total lipid composition. It is essential for the optimal function of numerous enzymes that are involved in mitochondrial energy metabolism (Wikipedia). Cardiolipin biosynthesis occurs mainly in the mitochondria, but there also exists an alternative synthesis route for CDP-diacylglycerol that takes place in the endoplasmic reticulum. This second route may supplement this pathway. All membrane-localized enzymes are coloured dark green in the image. First, dihydroxyacetone phosphate (or glycerone phosphate) from glycolysis is used by the cytosolic enzyme glycerol-3-phosphate dehydrogenase [NAD(+)] to synthesize sn-glycerol 3-phosphate. Second, the mitochondrial outer membrane enzyme glycerol-3-phosphate acyltransferase esterifies an acyl-group to the sn-1 position of sn-glycerol 3-phosphate to form 1-acyl-sn-glycerol 3-phosphate (lysophosphatidic acid or LPA). Third, the enzyme 1-acyl-sn-glycerol-3-phosphate acyltransferase converts LPA into phosphatidic acid (PA or 1,2-diacyl-sn-glycerol 3-phosphate) by esterifying an acyl-group to the sn-2 position of the glycerol backbone. PA is then transferred to the inner mitochondrial membrane to continue cardiolipin synthesis. Fourth, magnesium-dependent phosphatidate cytidylyltransferase catalyzes the conversion of PA into CDP-diacylglycerol. Fifth, CDP-diacylglycerol--glycerol-3-phosphate 3-phosphatidyltransferase synthesizes phosphatidylglycerophosphate (PGP). Sixth, phosphatidylglycerophosphatase and protein-tyrosine phosphatase dephosphorylates PGP to form phosphatidylglycerol (PG). Last, cardiolipin synthase catalyzes the synthesis of cardiolipin by transferring a phosphatidyl group from a second CDP-diacylglycerol to PG. It requires a divalent metal cation cofactor.

References:
PMID 15057822, PMID 22673903, PMID 15489334, PMID 15632090